1230734.0 (lanl/friendlyNets): D-Glutamine and D-glutamate metabolism
Organism: Clostridiales bacterium S5-A14a
3 reactions and 3 genes.
The model file names no subsystems; reactions are grouped by the subsystem or pathway that their identifiers have in BiGG, VMH, KEGG or MetaCyc, so a group may be only a fragment of its pathway.

reaction | equation | compartment | EC | gene rule | PMID
UDP-N-acetylmuramate:L-alanine ligase (ADP-forming) | UDP-MurNAc + ATP + L-Alanine → UDP-N-acetylmuramoyl-L-alanine + ADP + Phosphate + H+ | cytosol | 6.3.2.8 | KGF08765.1 | -
UDP-N-acetylmuramoyl-L-alanine:D-glutamate ligase(ADP-forming) | D-Glutamate + ATP + UDP-N-acetylmuramoyl-L-alanine → UDP-N-acetylmuramoyl-L-alanyl-D-glutamate + ADP + Phosphate + H+ | cytosol | 6.3.2.9 | KGF10087.1 | -
glutamate racemase | L-Glutamate ⇌ D-Glutamate | cytosol | 5.1.1.3 | KGF09012.1 | -